One subsystem of Empty model structure (qLSLab/integrate), a genome-scale metabolic model of an organism or community that the file does not name: 22 reactions and 26 genes.
The model file names no subsystems; reactions are grouped by the subsystem or pathway that their identifiers have in BiGG, VMH, KEGG or MetaCyc, so a group may be only a fragment of its pathway.

reaction | equation | compartment | EC | gene rule | PMID
cBCAT1 | AKGc + isoleucinec => 3mopc + glutamatec | cytosol | 2.6.1.42 | G_ENSG00000060982 | - Closed in the default model.
mBCAT1 | AKGm + isoleucinem => 3mopm + glutamatem | mitochondrium | 2.6.1.42 | G_ENSG00000105552 | - Closed in the default model.
cBCAT2 | AKGc + leucinec => 4mopc + glutamatec | cytosol | 2.6.1.42, 2.6.1.6, 2.6.1.67 | G_ENSG00000060982 | -
mBCAT2 | AKGm + leucinem => 4mopm + glutamatem | mitochondrium | 2.6.1.42, 2.6.1.6, 2.6.1.67 | G_ENSG00000105552 | -
BCKD1 | 4mopm + CoAm + NADm => CO2m + ivCoAm + NADHm | mitochondrium | 1.2.1, 1.2.1.25 | G_ENSG00000083123 and G_ENSG00000091140 and G_ENSG00000137992 and G_ENSG00000248098 | -
IVD | FADm + ivCoAm => mcrtCoAm + FADH2m | mitochondrium | 1.3.8.4, 1.3.8.7, 1.3.99.10 | G_ENSG00000128928 | -
MCC | mcrtCoAm + ATPm + HCO3m => 3mgCoAm + ADPm + Hm + Pim | mitochondrium | 6.4.1.4 | G_ENSG00000078070 and G_ENSG00000131844 | -
MGCoAH | 3mgCoAm + H2Om => HMGCoAm | mitochondrium | 4.2.1.18 | G_ENSG00000148090 | -
cBCAT3 | AKGc + valinec => 3mobc + glutamatec | cytosol | 2.6.1.42, 2.6.1.6 | G_ENSG00000060982 | -
mBCAT3 | AKGm + valinem => 3mobm + glutamatem | mitochondrium | 2.6.1.42, 2.6.1.6 | G_ENSG00000105552 | -
BCKD2 | 3mobm + CoAm + NADm => CO2m + isobCoAm + NADHm | mitochondrium | 1.2.1.25 | G_ENSG00000083123 and G_ENSG00000091140 and G_ENSG00000137992 and G_ENSG00000248098 | -
ACOAD | FADm + isobCoAm => mcrCoAm + FADH2m | mitochondrium | 1.3.8, 1.3.99.3 | G_ENSG00000117054 or G_ENSG00000151498 | -
ECoAH | mcrCoAm + H2Om => 3hoxisobCoAm | mitochondrium | 4.2.1.17 | G_ENSG00000127884 or (G_ENSG00000084754 and G_ENSG00000138029) | -
HIBCH | 3hoxisobCoAm + H2Om => 3hoxisobm + CoAm + Hm | mitochondrium | 3.1.2.4 | - | -
HIBD | 3hoxisobm + NADm => 2m3opropm + Hm + NADHm | mitochondrium | 1.1.1.31 | G_ENSG00000106049 | -
HIBADH | 2m3opropm + H2Om + NADm => mmalm + 2 Hm + NADHm | mitochondrium | 1.2.1.3 | G_ENSG00000072210 or G_ENSG00000111275 or G_ENSG00000137124 or G_ENSG00000143149 or G_ENSG00000164904 | -
MMAL1 | 2m3opropm + CoAm + NADm => CO2m + NADHm + propCoAm | mitochondrium | 1.2.1.27 | G_ENSG00000119711 | -
MMAL2 | 2m3opropm + CoAm + NADm => Hm + RmmalCoAm + NADHm | mitochondrium | 1.2.1.18 | - | -
MCM2 | RmmalCoAm => succinylCoAm | mitochondrium | 5.4.99.2 | G_ENSG00000146085 | -
OXCT | acetoacetatem + succinylCoAm => acetoAcCoAm + succinatem | mitochondrium | 2.8.3.5 | G_ENSG00000083720 or G_ENSG00000198754 | -
MCM1 | mmalCoAm => RmmalCoAm | mitochondrium | 5.1.99.1 | G_ENSG00000124370 | -
THRD | threoninec => 2oxobutyratec + NH3c | cytosol | 4.3.1.19 | - | -

Subsystem: Valine, leucine, and isoleucine metabolism